Lysine degradation in an organism or community that the file does not name
Subsystem of GCM_P1_P3 (itsamit/GCM), a genome-scale metabolic model of an organism or community that the file does not name. It holds 11 reactions and 9 genes.
The model file names no subsystems; reactions are grouped by the subsystem or pathway that their identifiers have in BiGG, VMH, KEGG or MetaCyc, so a group may be only a fragment of its pathway.

- 2-Oxo-6-aminocaproate => delta1-Piperideine-2-carboxylate + H2O + H+ in the c0ml. 6-Amino-2-oxohexanoate cyclation, encoded by unknown gene.
- Lysopine + H2O + NADP <=> NADPH + Pyruvate + L-Lysine + H+ in the c0ml. N2 D 1 carboxylethyl L lysine NADP plus oxidoreductase L lysine forming (EC 1.5.1.16), encoded by fig|6666666.1000594.peg.1466.
- L-Lysine <=> D-Lysine in the c0ml. lysine racemase (EC 5.1.1.5, 5.1.1.9), encoded by fig|6666666.1000594.peg.1985.
- D-Lysine <=> 2,5-Diaminohexanoate in the c0ml. D-2,6-Diaminohexanoic acid 5,6-aminomutase (EC 5.4.3.4), encoded by fig|6666666.1000594.peg.1767.
- 5-Hydroxylysine + UDP-galactose <=> Procollagen 5-(D-galactosyl)-L-lysine + UDP in the c0ml. UDPgalactose:procollagen-5-hydroxy-L-lysine D-galactosyltransferase (EC 2.4.1.50), encoded by fig|6666666.1000594.peg.2088.
- 2-Oxo-6-aminocaproate => delta1-Piperideine-2-carboxylate + H2O + H+ in the c0csp. 6-Amino-2-oxohexanoate cyclation, encoded by unknown gene.
- Crotonyl-CoA + NADH + H+ => Butyryl-CoA + NAD in the c0csp. Butanoyl-CoA:(acceptor) 2,3-oxidoreductase (EC 1.3.1.44, 1.3.8.1), encoded by fig|6666666.1000126.peg.1026.
- Lysopine + H2O + NADP <=> NADPH + Pyruvate + L-Lysine + H+ in the c0csp. N2 D 1 carboxylethyl L lysine NADP plus oxidoreductase L lysine forming (EC 1.5.1.16), encoded by fig|6666666.1000126.peg.2078.
- L-Lysine <=> D-Lysine in the c0csp. lysine racemase (EC 5.1.1.5, 5.1.1.9), encoded by fig|6666666.1000126.peg.1165.
- D-Lysine <=> 2,5-Diaminohexanoate in the c0csp. D-2,6-Diaminohexanoic acid 5,6-aminomutase (EC 5.4.3.4), encoded by fig|6666666.1000126.peg.2749.
- 5-Hydroxylysine + UDP-galactose <=> Procollagen 5-(D-galactosyl)-L-lysine + UDP in the c0csp. UDPgalactose:procollagen-5-hydroxy-L-lysine D-galactosyltransferase (EC 2.4.1.50), encoded by fig|6666666.1000126.peg.940.